1496.5981.PATRIC.KEGGprot.bhi (csbl/cdifficile_diet_interactions): Limonene and pinene degradation
Organism: an organism or community that the file does not name
3 reactions and 4 genes.
The model file names no subsystems; reactions are grouped by the subsystem or pathway that their identifiers have in BiGG, VMH, KEGG or MetaCyc, so a group may be only a fragment of its pathway.
Identifiers like lmoi:VV02_16325 are KEGG genes, often of other species, which seem to stand in for this genome's matching genes.

- (4S,7R)-4-Isopropenyl-7-methyl-2-oxo-oxepanone + H2O -> (3S)-6-Hydroxy-3-isopropenyl-heptanoate + H+ in the cytosol. 4-isopropenyl-7-methyloxepan-2-one lactonohydrolase (EC 3.1.1.83), encoded by lmoi:VV02_16325 or kphy:AOZ06_24390.
- Perillyl alcohol + NAD <-> Perillaldehyde + NADH + H+ in the cytosol. Perillyl-alcohol:NAD+ oxidoreductase (EC 1.1.1.144), encoded by ag:AAC25032.
- Perillaldehyde + H2O + NAD <-> Perillic acid + NADH + 2 H+ in the cytosol. Aldehyde:NAD+ oxidoreductase (EC 1.2.1.3), encoded by cdc:CD196_2070.

Genes: cdc:CD196_2070, lmoi:VV02_16325, kphy:AOZ06_24390, ag:AAC25032